Carnitine O-palmitoyltransferase 2, mitochondrial (gene CPT2, UniProt P23786, HMDBP00311, locus 1p32); also called CPT II, Carnitine palmitoyltransferase II (part 9 of 26)

Organism: Homo sapiens

Associated metabolites:
TG(24:0/18:1(9Z)/18:4(6Z,9Z,12Z,15Z)); TG(24:0/18:1(9Z)/20:4(8Z,11Z,14Z,17Z)); TG(24:0/18:1(9Z)/20:5(5Z,8Z,11Z,14Z,17Z)); TG(24:0/18:1(9Z)/22:5(7Z,10Z,13Z,16Z,19Z)); TG(24:0/18:1(9Z)/22:6(4Z,7Z,10Z,13Z,16Z,19Z)); TG(24:0/18:1(9Z)/O-18:0); TG(24:0/20:1(11Z)/24:0); TG(24:0/20:1(11Z)/14:1(9Z)); TG(24:0/20:1(11Z)/16:1(9Z)); TG(24:0/20:1(11Z)/18:1(11Z)); TG(24:0/20:1(11Z)/18:1(9Z)); TG(24:0/20:1(11Z)/20:1(11Z)); TG(24:0/20:1(11Z)/20:3(5Z,8Z,11Z)); TG(24:0/20:1(11Z)/22:1(13Z)); TG(24:0/20:1(11Z)/24:1(15Z)); TG(24:0/20:1(11Z)/18:2(9Z,12Z)); TG(24:0/20:1(11Z)/18:3(6Z,9Z,12Z)); TG(24:0/20:1(11Z)/20:2n6); TG(24:0/20:1(11Z)/20:3n6); TG(24:0/20:1(11Z)/20:4(5Z,8Z,11Z,14Z)); TG(24:0/20:1(11Z)/22:2(13Z,16Z)); TG(24:0/20:1(11Z)/22:4(7Z,10Z,13Z,16Z)); TG(24:0/20:1(11Z)/22:5(4Z,7Z,10Z,13Z,16Z)); TG(24:0/20:1(11Z)/18:3(9Z,12Z,15Z)); TG(24:0/20:1(11Z)/18:4(6Z,9Z,12Z,15Z)); TG(24:0/20:1(11Z)/20:4(8Z,11Z,14Z,17Z)); TG(24:0/20:1(11Z)/20:5(5Z,8Z,11Z,14Z,17Z)); TG(24:0/20:1(11Z)/22:5(7Z,10Z,13Z,16Z,19Z)); TG(24:0/20:1(11Z)/22:6(4Z,7Z,10Z,13Z,16Z,19Z)); TG(24:0/20:1(11Z)/O-18:0); TG(24:0/20:3(5Z,8Z,11Z)/24:0); TG(24:0/20:3(5Z,8Z,11Z)/14:1(9Z)); TG(24:0/20:3(5Z,8Z,11Z)/16:1(9Z)); TG(24:0/20:3(5Z,8Z,11Z)/18:1(11Z)); TG(24:0/20:3(5Z,8Z,11Z)/18:1(9Z)); TG(24:0/20:3(5Z,8Z,11Z)/20:1(11Z)); TG(24:0/20:3(5Z,8Z,11Z)/20:3(5Z,8Z,11Z)); TG(24:0/20:3(5Z,8Z,11Z)/22:1(13Z)); TG(24:0/20:3(5Z,8Z,11Z)/24:1(15Z)); TG(24:0/20:3(5Z,8Z,11Z)/18:2(9Z,12Z)); TG(24:0/20:3(5Z,8Z,11Z)/18:3(6Z,9Z,12Z)); TG(24:0/20:3(5Z,8Z,11Z)/20:2n6); TG(24:0/20:3(5Z,8Z,11Z)/20:3n6); TG(24:0/20:3(5Z,8Z,11Z)/20:4(5Z,8Z,11Z,14Z)); TG(24:0/20:3(5Z,8Z,11Z)/22:2(13Z,16Z)); TG(24:0/20:3(5Z,8Z,11Z)/22:4(7Z,10Z,13Z,16Z)); TG(24:0/20:3(5Z,8Z,11Z)/22:5(4Z,7Z,10Z,13Z,16Z)); TG(24:0/20:3(5Z,8Z,11Z)/18:3(9Z,12Z,15Z)); TG(24:0/20:3(5Z,8Z,11Z)/18:4(6Z,9Z,12Z,15Z)); TG(24:0/20:3(5Z,8Z,11Z)/20:4(8Z,11Z,14Z,17Z)); TG(24:0/20:3(5Z,8Z,11Z)/20:5(5Z,8Z,11Z,14Z,17Z)); TG(24:0/20:3(5Z,8Z,11Z)/22:5(7Z,10Z,13Z,16Z,19Z)); TG(24:0/20:3(5Z,8Z,11Z)/22:6(4Z,7Z,10Z,13Z,16Z,19Z)); TG(24:0/20:3(5Z,8Z,11Z)/O-18:0); TG(24:0/22:1(13Z)/24:0); TG(24:0/22:1(13Z)/14:1(9Z)); TG(24:0/22:1(13Z)/16:1(9Z)); TG(24:0/22:1(13Z)/18:1(11Z)); TG(24:0/22:1(13Z)/18:1(9Z)); TG(24:0/22:1(13Z)/20:1(11Z)); TG(24:0/22:1(13Z)/20:3(5Z,8Z,11Z)); TG(24:0/22:1(13Z)/22:1(13Z)); TG(24:0/22:1(13Z)/24:1(15Z)); TG(24:0/22:1(13Z)/18:2(9Z,12Z)); TG(24:0/22:1(13Z)/18:3(6Z,9Z,12Z)); TG(24:0/22:1(13Z)/20:2n6); TG(24:0/22:1(13Z)/20:3n6); TG(24:0/22:1(13Z)/20:4(5Z,8Z,11Z,14Z)); TG(24:0/22:1(13Z)/22:2(13Z,16Z)); TG(24:0/22:1(13Z)/22:4(7Z,10Z,13Z,16Z)); TG(24:0/22:1(13Z)/22:5(4Z,7Z,10Z,13Z,16Z)); TG(24:0/22:1(13Z)/18:3(9Z,12Z,15Z)); TG(24:0/22:1(13Z)/18:4(6Z,9Z,12Z,15Z)); TG(24:0/22:1(13Z)/20:4(8Z,11Z,14Z,17Z)); TG(24:0/22:1(13Z)/20:5(5Z,8Z,11Z,14Z,17Z)); TG(24:0/22:1(13Z)/22:5(7Z,10Z,13Z,16Z,19Z)); TG(24:0/22:1(13Z)/22:6(4Z,7Z,10Z,13Z,16Z,19Z)); TG(24:0/22:1(13Z)/O-18:0); TG(24:0/24:1(15Z)/24:0); TG(24:0/24:1(15Z)/14:1(9Z)); TG(24:0/24:1(15Z)/16:1(9Z)); TG(24:0/24:1(15Z)/18:1(11Z)); TG(24:0/24:1(15Z)/18:1(9Z)); TG(24:0/24:1(15Z)/20:1(11Z)); TG(24:0/24:1(15Z)/20:3(5Z,8Z,11Z)); TG(24:0/24:1(15Z)/22:1(13Z)); TG(24:0/24:1(15Z)/24:1(15Z)); TG(24:0/24:1(15Z)/18:2(9Z,12Z)); TG(24:0/24:1(15Z)/18:3(6Z,9Z,12Z)); TG(24:0/24:1(15Z)/20:2n6); TG(24:0/24:1(15Z)/20:3n6); TG(24:0/24:1(15Z)/20:4(5Z,8Z,11Z,14Z)); TG(24:0/24:1(15Z)/22:2(13Z,16Z)); TG(24:0/24:1(15Z)/22:4(7Z,10Z,13Z,16Z)); TG(24:0/24:1(15Z)/22:5(4Z,7Z,10Z,13Z,16Z)); TG(24:0/24:1(15Z)/18:3(9Z,12Z,15Z)); TG(24:0/24:1(15Z)/18:4(6Z,9Z,12Z,15Z)); TG(24:0/24:1(15Z)/20:4(8Z,11Z,14Z,17Z)); TG(24:0/24:1(15Z)/20:5(5Z,8Z,11Z,14Z,17Z)); TG(24:0/24:1(15Z)/22:5(7Z,10Z,13Z,16Z,19Z)); TG(24:0/24:1(15Z)/22:6(4Z,7Z,10Z,13Z,16Z,19Z)); TG(24:0/24:1(15Z)/O-18:0); TG(24:0/18:2(9Z,12Z)/24:0); TG(24:0/18:2(9Z,12Z)/14:1(9Z)); TG(24:0/18:2(9Z,12Z)/16:1(9Z)); TG(24:0/18:2(9Z,12Z)/18:1(11Z)); TG(24:0/18:2(9Z,12Z)/18:1(9Z)); TG(24:0/18:2(9Z,12Z)/20:1(11Z)); TG(24:0/18:2(9Z,12Z)/20:3(5Z,8Z,11Z)); TG(24:0/18:2(9Z,12Z)/22:1(13Z)); TG(24:0/18:2(9Z,12Z)/24:1(15Z)); TG(24:0/18:2(9Z,12Z)/18:2(9Z,12Z)); TG(24:0/18:2(9Z,12Z)/18:3(6Z,9Z,12Z)); TG(24:0/18:2(9Z,12Z)/20:2n6); TG(24:0/18:2(9Z,12Z)/20:3n6); TG(24:0/18:2(9Z,12Z)/20:4(5Z,8Z,11Z,14Z)); TG(24:0/18:2(9Z,12Z)/22:2(13Z,16Z)); TG(24:0/18:2(9Z,12Z)/22:4(7Z,10Z,13Z,16Z)); TG(24:0/18:2(9Z,12Z)/22:5(4Z,7Z,10Z,13Z,16Z)); TG(24:0/18:2(9Z,12Z)/18:3(9Z,12Z,15Z)); TG(24:0/18:2(9Z,12Z)/18:4(6Z,9Z,12Z,15Z)); TG(24:0/18:2(9Z,12Z)/20:4(8Z,11Z,14Z,17Z)); TG(24:0/18:2(9Z,12Z)/20:5(5Z,8Z,11Z,14Z,17Z)); TG(24:0/18:2(9Z,12Z)/22:5(7Z,10Z,13Z,16Z,19Z)); TG(24:0/18:2(9Z,12Z)/22:6(4Z,7Z,10Z,13Z,16Z,19Z)); TG(24:0/18:2(9Z,12Z)/O-18:0); TG(24:0/18:3(6Z,9Z,12Z)/24:0); TG(24:0/18:3(6Z,9Z,12Z)/14:1(9Z)); TG(24:0/18:3(6Z,9Z,12Z)/16:1(9Z)); TG(24:0/18:3(6Z,9Z,12Z)/18:1(11Z)); TG(24:0/18:3(6Z,9Z,12Z)/18:1(9Z)); TG(24:0/18:3(6Z,9Z,12Z)/20:1(11Z)); TG(24:0/18:3(6Z,9Z,12Z)/20:3(5Z,8Z,11Z)); TG(24:0/18:3(6Z,9Z,12Z)/22:1(13Z)); TG(24:0/18:3(6Z,9Z,12Z)/24:1(15Z)); TG(24:0/18:3(6Z,9Z,12Z)/18:2(9Z,12Z)); TG(24:0/18:3(6Z,9Z,12Z)/18:3(6Z,9Z,12Z)); TG(24:0/18:3(6Z,9Z,12Z)/20:2n6); TG(24:0/18:3(6Z,9Z,12Z)/20:3n6); TG(24:0/18:3(6Z,9Z,12Z)/20:4(5Z,8Z,11Z,14Z)); TG(24:0/18:3(6Z,9Z,12Z)/22:2(13Z,16Z)); TG(24:0/18:3(6Z,9Z,12Z)/22:4(7Z,10Z,13Z,16Z)); TG(24:0/18:3(6Z,9Z,12Z)/22:5(4Z,7Z,10Z,13Z,16Z)); TG(24:0/18:3(6Z,9Z,12Z)/18:3(9Z,12Z,15Z)); TG(24:0/18:3(6Z,9Z,12Z)/18:4(6Z,9Z,12Z,15Z)); TG(24:0/18:3(6Z,9Z,12Z)/20:4(8Z,11Z,14Z,17Z)); TG(24:0/18:3(6Z,9Z,12Z)/20:5(5Z,8Z,11Z,14Z,17Z)); TG(24:0/18:3(6Z,9Z,12Z)/22:5(7Z,10Z,13Z,16Z,19Z)); TG(24:0/18:3(6Z,9Z,12Z)/22:6(4Z,7Z,10Z,13Z,16Z,19Z)); TG(24:0/18:3(6Z,9Z,12Z)/O-18:0); TG(24:0/20:2n6/24:0); TG(24:0/20:2n6/14:1(9Z)); TG(24:0/20:2n6/16:1(9Z)); TG(24:0/20:2n6/18:1(11Z)); TG(24:0/20:2n6/18:1(9Z)); TG(24:0/20:2n6/20:1(11Z)); TG(24:0/20:2n6/20:3(5Z,8Z,11Z)); TG(24:0/20:2n6/22:1(13Z)); TG(24:0/20:2n6/24:1(15Z)); TG(24:0/20:2n6/18:2(9Z,12Z)); TG(24:0/20:2n6/18:3(6Z,9Z,12Z)); TG(24:0/20:2n6/20:2n6); TG(24:0/20:2n6/20:3n6); TG(24:0/20:2n6/20:4(5Z,8Z,11Z,14Z)); TG(24:0/20:2n6/22:2(13Z,16Z)); TG(24:0/20:2n6/22:4(7Z,10Z,13Z,16Z)); TG(24:0/20:2n6/22:5(4Z,7Z,10Z,13Z,16Z)); TG(24:0/20:2n6/18:3(9Z,12Z,15Z)); TG(24:0/20:2n6/18:4(6Z,9Z,12Z,15Z)); TG(24:0/20:2n6/20:4(8Z,11Z,14Z,17Z)); TG(24:0/20:2n6/20:5(5Z,8Z,11Z,14Z,17Z)); TG(24:0/20:2n6/22:5(7Z,10Z,13Z,16Z,19Z)); TG(24:0/20:2n6/22:6(4Z,7Z,10Z,13Z,16Z,19Z)); TG(24:0/20:2n6/O-18:0); TG(24:0/20:3n6/24:0); TG(24:0/20:3n6/14:1(9Z)); TG(24:0/20:3n6/16:1(9Z)); TG(24:0/20:3n6/18:1(11Z)); TG(24:0/20:3n6/18:1(9Z)); TG(24:0/20:3n6/20:1(11Z)); TG(24:0/20:3n6/20:3(5Z,8Z,11Z)); TG(24:0/20:3n6/22:1(13Z)); TG(24:0/20:3n6/24:1(15Z)); TG(24:0/20:3n6/18:2(9Z,12Z)); TG(24:0/20:3n6/18:3(6Z,9Z,12Z)); TG(24:0/20:3n6/20:2n6); TG(24:0/20:3n6/20:3n6); TG(24:0/20:3n6/20:4(5Z,8Z,11Z,14Z)); TG(24:0/20:3n6/22:2(13Z,16Z)); TG(24:0/20:3n6/22:4(7Z,10Z,13Z,16Z)); TG(24:0/20:3n6/22:5(4Z,7Z,10Z,13Z,16Z)); TG(24:0/20:3n6/18:3(9Z,12Z,15Z)); TG(24:0/20:3n6/18:4(6Z,9Z,12Z,15Z)); TG(24:0/20:3n6/20:4(8Z,11Z,14Z,17Z)); TG(24:0/20:3n6/20:5(5Z,8Z,11Z,14Z,17Z)); TG(24:0/20:3n6/22:5(7Z,10Z,13Z,16Z,19Z)); TG(24:0/20:3n6/22:6(4Z,7Z,10Z,13Z,16Z,19Z)); TG(24:0/20:3n6/O-18:0); TG(24:0/20:4(5Z,8Z,11Z,14Z)/24:0); TG(24:0/20:4(5Z,8Z,11Z,14Z)/14:1(9Z)); TG(24:0/20:4(5Z,8Z,11Z,14Z)/16:1(9Z)); TG(24:0/20:4(5Z,8Z,11Z,14Z)/18:1(11Z)); TG(24:0/20:4(5Z,8Z,11Z,14Z)/18:1(9Z)); TG(24:0/20:4(5Z,8Z,11Z,14Z)/20:1(11Z)); TG(24:0/20:4(5Z,8Z,11Z,14Z)/20:3(5Z,8Z,11Z)); TG(24:0/20:4(5Z,8Z,11Z,14Z)/22:1(13Z)); TG(24:0/20:4(5Z,8Z,11Z,14Z)/24:1(15Z)); TG(24:0/20:4(5Z,8Z,11Z,14Z)/18:2(9Z,12Z)); TG(24:0/20:4(5Z,8Z,11Z,14Z)/18:3(6Z,9Z,12Z)); TG(24:0/20:4(5Z,8Z,11Z,14Z)/20:2n6); TG(24:0/20:4(5Z,8Z,11Z,14Z)/20:3n6); TG(24:0/20:4(5Z,8Z,11Z,14Z)/20:4(5Z,8Z,11Z,14Z)); TG(24:0/20:4(5Z,8Z,11Z,14Z)/22:2(13Z,16Z)); TG(24:0/20:4(5Z,8Z,11Z,14Z)/22:4(7Z,10Z,13Z,16Z)); TG(24:0/20:4(5Z,8Z,11Z,14Z)/22:5(4Z,7Z,10Z,13Z,16Z)); TG(24:0/20:4(5Z,8Z,11Z,14Z)/18:3(9Z,12Z,15Z)); TG(24:0/20:4(5Z,8Z,11Z,14Z)/18:4(6Z,9Z,12Z,15Z)); TG(24:0/20:4(5Z,8Z,11Z,14Z)/20:4(8Z,11Z,14Z,17Z)); TG(24:0/20:4(5Z,8Z,11Z,14Z)/20:5(5Z,8Z,11Z,14Z,17Z)); TG(24:0/20:4(5Z,8Z,11Z,14Z)/22:5(7Z,10Z,13Z,16Z,19Z)); TG(24:0/20:4(5Z,8Z,11Z,14Z)/22:6(4Z,7Z,10Z,13Z,16Z,19Z)); TG(24:0/20:4(5Z,8Z,11Z,14Z)/O-18:0); TG(24:0/22:2(13Z,16Z)/24:0); TG(24:0/22:2(13Z,16Z)/14:1(9Z)); TG(24:0/22:2(13Z,16Z)/16:1(9Z)); TG(24:0/22:2(13Z,16Z)/18:1(11Z)); TG(24:0/22:2(13Z,16Z)/18:1(9Z)); TG(24:0/22:2(13Z,16Z)/20:1(11Z)); TG(24:0/22:2(13Z,16Z)/20:3(5Z,8Z,11Z)); TG(24:0/22:2(13Z,16Z)/22:1(13Z)); TG(24:0/22:2(13Z,16Z)/24:1(15Z)); TG(24:0/22:2(13Z,16Z)/18:2(9Z,12Z)); TG(24:0/22:2(13Z,16Z)/18:3(6Z,9Z,12Z)); TG(24:0/22:2(13Z,16Z)/20:2n6); TG(24:0/22:2(13Z,16Z)/20:3n6); TG(24:0/22:2(13Z,16Z)/20:4(5Z,8Z,11Z,14Z)); TG(24:0/22:2(13Z,16Z)/22:2(13Z,16Z)); TG(24:0/22:2(13Z,16Z)/22:4(7Z,10Z,13Z,16Z)); TG(24:0/22:2(13Z,16Z)/22:5(4Z,7Z,10Z,13Z,16Z)); TG(24:0/22:2(13Z,16Z)/18:3(9Z,12Z,15Z)); TG(24:0/22:2(13Z,16Z)/18:4(6Z,9Z,12Z,15Z)); TG(24:0/22:2(13Z,16Z)/20:4(8Z,11Z,14Z,17Z)); TG(24:0/22:2(13Z,16Z)/20:5(5Z,8Z,11Z,14Z,17Z)); TG(24:0/22:2(13Z,16Z)/22:5(7Z,10Z,13Z,16Z,19Z)); TG(24:0/22:2(13Z,16Z)/22:6(4Z,7Z,10Z,13Z,16Z,19Z)); TG(24:0/22:2(13Z,16Z)/O-18:0); TG(24:0/22:4(7Z,10Z,13Z,16Z)/24:0); TG(24:0/22:4(7Z,10Z,13Z,16Z)/14:1(9Z)); TG(24:0/22:4(7Z,10Z,13Z,16Z)/16:1(9Z)); TG(24:0/22:4(7Z,10Z,13Z,16Z)/18:1(11Z)); TG(24:0/22:4(7Z,10Z,13Z,16Z)/18:1(9Z)); TG(24:0/22:4(7Z,10Z,13Z,16Z)/20:1(11Z)); TG(24:0/22:4(7Z,10Z,13Z,16Z)/20:3(5Z,8Z,11Z)); TG(24:0/22:4(7Z,10Z,13Z,16Z)/22:1(13Z)); TG(24:0/22:4(7Z,10Z,13Z,16Z)/24:1(15Z)); TG(24:0/22:4(7Z,10Z,13Z,16Z)/18:2(9Z,12Z)); TG(24:0/22:4(7Z,10Z,13Z,16Z)/18:3(6Z,9Z,12Z)); TG(24:0/22:4(7Z,10Z,13Z,16Z)/20:2n6); TG(24:0/22:4(7Z,10Z,13Z,16Z)/20:3n6); TG(24:0/22:4(7Z,10Z,13Z,16Z)/20:4(5Z,8Z,11Z,14Z)); TG(24:0/22:4(7Z,10Z,13Z,16Z)/22:2(13Z,16Z)); TG(24:0/22:4(7Z,10Z,13Z,16Z)/22:4(7Z,10Z,13Z,16Z)); TG(24:0/22:4(7Z,10Z,13Z,16Z)/22:5(4Z,7Z,10Z,13Z,16Z)); TG(24:0/22:4(7Z,10Z,13Z,16Z)/18:3(9Z,12Z,15Z)); TG(24:0/22:4(7Z,10Z,13Z,16Z)/18:4(6Z,9Z,12Z,15Z)); TG(24:0/22:4(7Z,10Z,13Z,16Z)/20:4(8Z,11Z,14Z,17Z)); TG(24:0/22:4(7Z,10Z,13Z,16Z)/20:5(5Z,8Z,11Z,14Z,17Z)); TG(24:0/22:4(7Z,10Z,13Z,16Z)/22:5(7Z,10Z,13Z,16Z,19Z)); TG(24:0/22:4(7Z,10Z,13Z,16Z)/22:6(4Z,7Z,10Z,13Z,16Z,19Z)); TG(24:0/22:4(7Z,10Z,13Z,16Z)/O-18:0); TG(24:0/22:5(4Z,7Z,10Z,13Z,16Z)/24:0); TG(24:0/22:5(4Z,7Z,10Z,13Z,16Z)/14:1(9Z)); TG(24:0/22:5(4Z,7Z,10Z,13Z,16Z)/16:1(9Z)); TG(24:0/22:5(4Z,7Z,10Z,13Z,16Z)/18:1(11Z)); TG(24:0/22:5(4Z,7Z,10Z,13Z,16Z)/18:1(9Z)); TG(24:0/22:5(4Z,7Z,10Z,13Z,16Z)/20:1(11Z)); TG(24:0/22:5(4Z,7Z,10Z,13Z,16Z)/20:3(5Z,8Z,11Z)); TG(24:0/22:5(4Z,7Z,10Z,13Z,16Z)/22:1(13Z)); TG(24:0/22:5(4Z,7Z,10Z,13Z,16Z)/24:1(15Z)); TG(24:0/22:5(4Z,7Z,10Z,13Z,16Z)/18:2(9Z,12Z)); TG(24:0/22:5(4Z,7Z,10Z,13Z,16Z)/18:3(6Z,9Z,12Z)); TG(24:0/22:5(4Z,7Z,10Z,13Z,16Z)/20:2n6); TG(24:0/22:5(4Z,7Z,10Z,13Z,16Z)/20:3n6); TG(24:0/22:5(4Z,7Z,10Z,13Z,16Z)/20:4(5Z,8Z,11Z,14Z)); TG(24:0/22:5(4Z,7Z,10Z,13Z,16Z)/22:2(13Z,16Z)); TG(24:0/22:5(4Z,7Z,10Z,13Z,16Z)/22:4(7Z,10Z,13Z,16Z)); TG(24:0/22:5(4Z,7Z,10Z,13Z,16Z)/22:5(4Z,7Z,10Z,13Z,16Z)); TG(24:0/22:5(4Z,7Z,10Z,13Z,16Z)/18:3(9Z,12Z,15Z)); TG(24:0/22:5(4Z,7Z,10Z,13Z,16Z)/18:4(6Z,9Z,12Z,15Z)); TG(24:0/22:5(4Z,7Z,10Z,13Z,16Z)/20:4(8Z,11Z,14Z,17Z)); TG(24:0/22:5(4Z,7Z,10Z,13Z,16Z)/20:5(5Z,8Z,11Z,14Z,17Z)); TG(24:0/22:5(4Z,7Z,10Z,13Z,16Z)/22:5(7Z,10Z,13Z,16Z,19Z)); TG(24:0/22:5(4Z,7Z,10Z,13Z,16Z)/22:6(4Z,7Z,10Z,13Z,16Z,19Z)); TG(24:0/22:5(4Z,7Z,10Z,13Z,16Z)/O-18:0); TG(24:0/18:3(9Z,12Z,15Z)/24:0); TG(24:0/18:3(9Z,12Z,15Z)/14:1(9Z)); TG(24:0/18:3(9Z,12Z,15Z)/16:1(9Z)); TG(24:0/18:3(9Z,12Z,15Z)/18:1(11Z)); TG(24:0/18:3(9Z,12Z,15Z)/18:1(9Z)); TG(24:0/18:3(9Z,12Z,15Z)/20:1(11Z)); TG(24:0/18:3(9Z,12Z,15Z)/20:3(5Z,8Z,11Z)); TG(24:0/18:3(9Z,12Z,15Z)/22:1(13Z)); TG(24:0/18:3(9Z,12Z,15Z)/24:1(15Z)); TG(24:0/18:3(9Z,12Z,15Z)/18:2(9Z,12Z)); TG(24:0/18:3(9Z,12Z,15Z)/18:3(6Z,9Z,12Z)); TG(24:0/18:3(9Z,12Z,15Z)/20:2n6); TG(24:0/18:3(9Z,12Z,15Z)/20:3n6); TG(24:0/18:3(9Z,12Z,15Z)/20:4(5Z,8Z,11Z,14Z)); TG(24:0/18:3(9Z,12Z,15Z)/22:2(13Z,16Z)); TG(24:0/18:3(9Z,12Z,15Z)/22:4(7Z,10Z,13Z,16Z)); TG(24:0/18:3(9Z,12Z,15Z)/22:5(4Z,7Z,10Z,13Z,16Z)); TG(24:0/18:3(9Z,12Z,15Z)/18:3(9Z,12Z,15Z)); TG(24:0/18:3(9Z,12Z,15Z)/18:4(6Z,9Z,12Z,15Z)); TG(24:0/18:3(9Z,12Z,15Z)/20:4(8Z,11Z,14Z,17Z)); TG(24:0/18:3(9Z,12Z,15Z)/20:5(5Z,8Z,11Z,14Z,17Z)); TG(24:0/18:3(9Z,12Z,15Z)/22:5(7Z,10Z,13Z,16Z,19Z)); TG(24:0/18:3(9Z,12Z,15Z)/22:6(4Z,7Z,10Z,13Z,16Z,19Z)); TG(24:0/18:3(9Z,12Z,15Z)/O-18:0); TG(24:0/18:4(6Z,9Z,12Z,15Z)/24:0); TG(24:0/18:4(6Z,9Z,12Z,15Z)/14:1(9Z)); TG(24:0/18:4(6Z,9Z,12Z,15Z)/16:1(9Z)); TG(24:0/18:4(6Z,9Z,12Z,15Z)/18:1(11Z)); TG(24:0/18:4(6Z,9Z,12Z,15Z)/18:1(9Z)); TG(24:0/18:4(6Z,9Z,12Z,15Z)/20:1(11Z)); TG(24:0/18:4(6Z,9Z,12Z,15Z)/20:3(5Z,8Z,11Z)); TG(24:0/18:4(6Z,9Z,12Z,15Z)/22:1(13Z)); TG(24:0/18:4(6Z,9Z,12Z,15Z)/24:1(15Z)); TG(24:0/18:4(6Z,9Z,12Z,15Z)/18:2(9Z,12Z)); TG(24:0/18:4(6Z,9Z,12Z,15Z)/18:3(6Z,9Z,12Z)); TG(24:0/18:4(6Z,9Z,12Z,15Z)/20:2n6); TG(24:0/18:4(6Z,9Z,12Z,15Z)/20:3n6); TG(24:0/18:4(6Z,9Z,12Z,15Z)/20:4(5Z,8Z,11Z,14Z)); TG(24:0/18:4(6Z,9Z,12Z,15Z)/22:2(13Z,16Z)); TG(24:0/18:4(6Z,9Z,12Z,15Z)/22:4(7Z,10Z,13Z,16Z)); TG(24:0/18:4(6Z,9Z,12Z,15Z)/22:5(4Z,7Z,10Z,13Z,16Z)); TG(24:0/18:4(6Z,9Z,12Z,15Z)/18:3(9Z,12Z,15Z)); TG(24:0/18:4(6Z,9Z,12Z,15Z)/18:4(6Z,9Z,12Z,15Z)); TG(24:0/18:4(6Z,9Z,12Z,15Z)/20:4(8Z,11Z,14Z,17Z)); TG(24:0/18:4(6Z,9Z,12Z,15Z)/20:5(5Z,8Z,11Z,14Z,17Z)); TG(24:0/18:4(6Z,9Z,12Z,15Z)/22:5(7Z,10Z,13Z,16Z,19Z)); TG(24:0/18:4(6Z,9Z,12Z,15Z)/22:6(4Z,7Z,10Z,13Z,16Z,19Z)); TG(24:0/18:4(6Z,9Z,12Z,15Z)/O-18:0); TG(24:0/20:4(8Z,11Z,14Z,17Z)/24:0); TG(24:0/20:4(8Z,11Z,14Z,17Z)/14:1(9Z)); TG(24:0/20:4(8Z,11Z,14Z,17Z)/16:1(9Z)); TG(24:0/20:4(8Z,11Z,14Z,17Z)/18:1(11Z)); TG(24:0/20:4(8Z,11Z,14Z,17Z)/18:1(9Z)); TG(24:0/20:4(8Z,11Z,14Z,17Z)/20:1(11Z)); TG(24:0/20:4(8Z,11Z,14Z,17Z)/20:3(5Z,8Z,11Z)); TG(24:0/20:4(8Z,11Z,14Z,17Z)/22:1(13Z)); TG(24:0/20:4(8Z,11Z,14Z,17Z)/24:1(15Z)); TG(24:0/20:4(8Z,11Z,14Z,17Z)/18:2(9Z,12Z)); TG(24:0/20:4(8Z,11Z,14Z,17Z)/18:3(6Z,9Z,12Z)); TG(24:0/20:4(8Z,11Z,14Z,17Z)/20:2n6); TG(24:0/20:4(8Z,11Z,14Z,17Z)/20:3n6); TG(24:0/20:4(8Z,11Z,14Z,17Z)/20:4(5Z,8Z,11Z,14Z)); TG(24:0/20:4(8Z,11Z,14Z,17Z)/22:2(13Z,16Z)); TG(24:0/20:4(8Z,11Z,14Z,17Z)/22:4(7Z,10Z,13Z,16Z)); TG(24:0/20:4(8Z,11Z,14Z,17Z)/22:5(4Z,7Z,10Z,13Z,16Z)); TG(24:0/20:4(8Z,11Z,14Z,17Z)/18:3(9Z,12Z,15Z)); TG(24:0/20:4(8Z,11Z,14Z,17Z)/18:4(6Z,9Z,12Z,15Z)); TG(24:0/20:4(8Z,11Z,14Z,17Z)/20:4(8Z,11Z,14Z,17Z)); TG(24:0/20:4(8Z,11Z,14Z,17Z)/20:5(5Z,8Z,11Z,14Z,17Z)); TG(24:0/20:4(8Z,11Z,14Z,17Z)/22:5(7Z,10Z,13Z,16Z,19Z)); TG(24:0/20:4(8Z,11Z,14Z,17Z)/22:6(4Z,7Z,10Z,13Z,16Z,19Z)); TG(24:0/20:4(8Z,11Z,14Z,17Z)/O-18:0); TG(24:0/20:5(5Z,8Z,11Z,14Z,17Z)/24:0); TG(24:0/20:5(5Z,8Z,11Z,14Z,17Z)/14:1(9Z)); TG(24:0/20:5(5Z,8Z,11Z,14Z,17Z)/16:1(9Z)); TG(24:0/20:5(5Z,8Z,11Z,14Z,17Z)/18:1(11Z)); TG(24:0/20:5(5Z,8Z,11Z,14Z,17Z)/18:1(9Z)); TG(24:0/20:5(5Z,8Z,11Z,14Z,17Z)/20:1(11Z)); TG(24:0/20:5(5Z,8Z,11Z,14Z,17Z)/20:3(5Z,8Z,11Z)); TG(24:0/20:5(5Z,8Z,11Z,14Z,17Z)/22:1(13Z)); TG(24:0/20:5(5Z,8Z,11Z,14Z,17Z)/24:1(15Z)); TG(24:0/20:5(5Z,8Z,11Z,14Z,17Z)/18:2(9Z,12Z)); TG(24:0/20:5(5Z,8Z,11Z,14Z,17Z)/18:3(6Z,9Z,12Z)); TG(24:0/20:5(5Z,8Z,11Z,14Z,17Z)/20:2n6); TG(24:0/20:5(5Z,8Z,11Z,14Z,17Z)/20:3n6); TG(24:0/20:5(5Z,8Z,11Z,14Z,17Z)/20:4(5Z,8Z,11Z,14Z)); TG(24:0/20:5(5Z,8Z,11Z,14Z,17Z)/22:2(13Z,16Z)); TG(24:0/20:5(5Z,8Z,11Z,14Z,17Z)/22:4(7Z,10Z,13Z,16Z)); TG(24:0/20:5(5Z,8Z,11Z,14Z,17Z)/22:5(4Z,7Z,10Z,13Z,16Z)); TG(24:0/20:5(5Z,8Z,11Z,14Z,17Z)/18:3(9Z,12Z,15Z)); TG(24:0/20:5(5Z,8Z,11Z,14Z,17Z)/18:4(6Z,9Z,12Z,15Z)); TG(24:0/20:5(5Z,8Z,11Z,14Z,17Z)/20:4(8Z,11Z,14Z,17Z)); TG(24:0/20:5(5Z,8Z,11Z,14Z,17Z)/20:5(5Z,8Z,11Z,14Z,17Z)); TG(24:0/20:5(5Z,8Z,11Z,14Z,17Z)/22:5(7Z,10Z,13Z,16Z,19Z)); TG(24:0/20:5(5Z,8Z,11Z,14Z,17Z)/22:6(4Z,7Z,10Z,13Z,16Z,19Z)); TG(24:0/20:5(5Z,8Z,11Z,14Z,17Z)/O-18:0); TG(24:0/22:5(7Z,10Z,13Z,16Z,19Z)/24:0); TG(24:0/22:5(7Z,10Z,13Z,16Z,19Z)/14:1(9Z)); TG(24:0/22:5(7Z,10Z,13Z,16Z,19Z)/16:1(9Z)); TG(24:0/22:5(7Z,10Z,13Z,16Z,19Z)/18:1(11Z)); TG(24:0/22:5(7Z,10Z,13Z,16Z,19Z)/18:1(9Z)); TG(24:0/22:5(7Z,10Z,13Z,16Z,19Z)/20:1(11Z)); TG(24:0/22:5(7Z,10Z,13Z,16Z,19Z)/20:3(5Z,8Z,11Z)); TG(24:0/22:5(7Z,10Z,13Z,16Z,19Z)/22:1(13Z)); TG(24:0/22:5(7Z,10Z,13Z,16Z,19Z)/24:1(15Z)); TG(24:0/22:5(7Z,10Z,13Z,16Z,19Z)/18:2(9Z,12Z)); TG(24:0/22:5(7Z,10Z,13Z,16Z,19Z)/18:3(6Z,9Z,12Z)); TG(24:0/22:5(7Z,10Z,13Z,16Z,19Z)/20:2n6); TG(24:0/22:5(7Z,10Z,13Z,16Z,19Z)/20:3n6); TG(24:0/22:5(7Z,10Z,13Z,16Z,19Z)/20:4(5Z,8Z,11Z,14Z)); TG(24:0/22:5(7Z,10Z,13Z,16Z,19Z)/22:2(13Z,16Z)); TG(24:0/22:5(7Z,10Z,13Z,16Z,19Z)/22:4(7Z,10Z,13Z,16Z)); TG(24:0/22:5(7Z,10Z,13Z,16Z,19Z)/22:5(4Z,7Z,10Z,13Z,16Z)); TG(24:0/22:5(7Z,10Z,13Z,16Z,19Z)/18:3(9Z,12Z,15Z)); TG(24:0/22:5(7Z,10Z,13Z,16Z,19Z)/18:4(6Z,9Z,12Z,15Z)); TG(24:0/22:5(7Z,10Z,13Z,16Z,19Z)/20:4(8Z,11Z,14Z,17Z)); TG(24:0/22:5(7Z,10Z,13Z,16Z,19Z)/20:5(5Z,8Z,11Z,14Z,17Z)); TG(24:0/22:5(7Z,10Z,13Z,16Z,19Z)/22:5(7Z,10Z,13Z,16Z,19Z)); TG(24:0/22:5(7Z,10Z,13Z,16Z,19Z)/22:6(4Z,7Z,10Z,13Z,16Z,19Z)); TG(24:0/22:5(7Z,10Z,13Z,16Z,19Z)/O-18:0); TG(24:0/22:6(4Z,7Z,10Z,13Z,16Z,19Z)/24:0); TG(24:0/22:6(4Z,7Z,10Z,13Z,16Z,19Z)/14:1(9Z)); TG(24:0/22:6(4Z,7Z,10Z,13Z,16Z,19Z)/16:1(9Z)); TG(24:0/22:6(4Z,7Z,10Z,13Z,16Z,19Z)/18:1(11Z)); TG(24:0/22:6(4Z,7Z,10Z,13Z,16Z,19Z)/18:1(9Z)); TG(24:0/22:6(4Z,7Z,10Z,13Z,16Z,19Z)/20:1(11Z)); TG(24:0/22:6(4Z,7Z,10Z,13Z,16Z,19Z)/20:3(5Z,8Z,11Z)); TG(24:0/22:6(4Z,7Z,10Z,13Z,16Z,19Z)/22:1(13Z)); TG(24:0/22:6(4Z,7Z,10Z,13Z,16Z,19Z)/24:1(15Z)); TG(24:0/22:6(4Z,7Z,10Z,13Z,16Z,19Z)/18:2(9Z,12Z)); TG(24:0/22:6(4Z,7Z,10Z,13Z,16Z,19Z)/18:3(6Z,9Z,12Z)); TG(24:0/22:6(4Z,7Z,10Z,13Z,16Z,19Z)/20:2n6); TG(24:0/22:6(4Z,7Z,10Z,13Z,16Z,19Z)/20:3n6); TG(24:0/22:6(4Z,7Z,10Z,13Z,16Z,19Z)/20:4(5Z,8Z,11Z,14Z)); TG(24:0/22:6(4Z,7Z,10Z,13Z,16Z,19Z)/22:2(13Z,16Z)); TG(24:0/22:6(4Z,7Z,10Z,13Z,16Z,19Z)/22:4(7Z,10Z,13Z,16Z)); TG(24:0/22:6(4Z,7Z,10Z,13Z,16Z,19Z)/22:5(4Z,7Z,10Z,13Z,16Z)); TG(24:0/22:6(4Z,7Z,10Z,13Z,16Z,19Z)/18:3(9Z,12Z,15Z)); TG(24:0/22:6(4Z,7Z,10Z,13Z,16Z,19Z)/18:4(6Z,9Z,12Z,15Z)); TG(24:0/22:6(4Z,7Z,10Z,13Z,16Z,19Z)/20:4(8Z,11Z,14Z,17Z)); TG(24:0/22:6(4Z,7Z,10Z,13Z,16Z,19Z)/20:5(5Z,8Z,11Z,14Z,17Z)); TG(24:0/22:6(4Z,7Z,10Z,13Z,16Z,19Z)/22:5(7Z,10Z,13Z,16Z,19Z)); TG(24:0/22:6(4Z,7Z,10Z,13Z,16Z,19Z)/22:6(4Z,7Z,10Z,13Z,16Z,19Z)); TG(24:0/22:6(4Z,7Z,10Z,13Z,16Z,19Z)/O-18:0); TG(24:0/O-18:0/24:0); TG(24:0/O-18:0/14:1(9Z)); TG(24:0/O-18:0/16:1(9Z)); TG(24:0/O-18:0/18:1(11Z)); TG(24:0/O-18:0/18:1(9Z)); TG(24:0/O-18:0/20:1(11Z)); TG(24:0/O-18:0/20:3(5Z,8Z,11Z)); TG(24:0/O-18:0/22:1(13Z)); TG(24:0/O-18:0/24:1(15Z)); TG(24:0/O-18:0/18:2(9Z,12Z)); TG(24:0/O-18:0/18:3(6Z,9Z,12Z)); TG(24:0/O-18:0/20:2n6); TG(24:0/O-18:0/20:3n6); TG(24:0/O-18:0/20:4(5Z,8Z,11Z,14Z)); TG(24:0/O-18:0/22:2(13Z,16Z)); TG(24:0/O-18:0/22:4(7Z,10Z,13Z,16Z)); TG(24:0/O-18:0/22:5(4Z,7Z,10Z,13Z,16Z)); TG(24:0/O-18:0/18:3(9Z,12Z,15Z)); TG(24:0/O-18:0/18:4(6Z,9Z,12Z,15Z)); TG(24:0/O-18:0/20:4(8Z,11Z,14Z,17Z)); TG(24:0/O-18:0/20:5(5Z,8Z,11Z,14Z,17Z)); TG(24:0/O-18:0/22:5(7Z,10Z,13Z,16Z,19Z)); TG(24:0/O-18:0/22:6(4Z,7Z,10Z,13Z,16Z,19Z)); TG(14:1(9Z)/14:0/14:1(9Z)); TG(14:1(9Z)/14:0/16:1(9Z)); TG(14:1(9Z)/14:0/18:1(11Z)); TG(14:1(9Z)/14:0/18:1(9Z)); TG(14:1(9Z)/14:0/20:1(11Z)); TG(14:1(9Z)/14:0/20:3(5Z,8Z,11Z)); TG(14:1(9Z)/14:0/22:1(13Z)); TG(14:1(9Z)/14:0/24:1(15Z)); TG(14:1(9Z)/14:0/18:2(9Z,12Z)); TG(14:1(9Z)/14:0/18:3(6Z,9Z,12Z)); TG(14:1(9Z)/14:0/20:2n6); TG(14:1(9Z)/14:0/20:3n6); TG(14:1(9Z)/14:0/20:4(5Z,8Z,11Z,14Z)); TG(14:1(9Z)/14:0/22:2(13Z,16Z)); TG(14:1(9Z)/14:0/22:4(7Z,10Z,13Z,16Z)); TG(14:1(9Z)/14:0/22:5(4Z,7Z,10Z,13Z,16Z)); TG(14:1(9Z)/14:0/18:3(9Z,12Z,15Z)); TG(14:1(9Z)/14:0/18:4(6Z,9Z,12Z,15Z)); TG(14:1(9Z)/14:0/20:4(8Z,11Z,14Z,17Z)); TG(14:1(9Z)/14:0/20:5(5Z,8Z,11Z,14Z,17Z)); TG(14:1(9Z)/14:0/22:5(7Z,10Z,13Z,16Z,19Z)); TG(14:1(9Z)/14:0/22:6(4Z,7Z,10Z,13Z,16Z,19Z)); TG(14:1(9Z)/14:0/O-18:0); TG(14:1(9Z)/15:0/14:1(9Z)); TG(14:1(9Z)/15:0/16:1(9Z)); TG(14:1(9Z)/15:0/18:1(11Z)); TG(14:1(9Z)/15:0/18:1(9Z)); TG(14:1(9Z)/15:0/20:1(11Z)); TG(14:1(9Z)/15:0/20:3(5Z,8Z,11Z)); TG(14:1(9Z)/15:0/22:1(13Z)); TG(14:1(9Z)/15:0/24:1(15Z)); TG(14:1(9Z)/15:0/18:2(9Z,12Z)); TG(14:1(9Z)/15:0/18:3(6Z,9Z,12Z)); TG(14:1(9Z)/15:0/20:2n6); TG(14:1(9Z)/15:0/20:3n6); TG(14:1(9Z)/15:0/20:4(5Z,8Z,11Z,14Z)); TG(14:1(9Z)/15:0/22:2(13Z,16Z)); TG(14:1(9Z)/15:0/22:4(7Z,10Z,13Z,16Z)); TG(14:1(9Z)/15:0/22:5(4Z,7Z,10Z,13Z,16Z)); TG(14:1(9Z)/15:0/18:3(9Z,12Z,15Z)); TG(14:1(9Z)/15:0/18:4(6Z,9Z,12Z,15Z)); TG(14:1(9Z)/15:0/20:4(8Z,11Z,14Z,17Z)); TG(14:1(9Z)/15:0/20:5(5Z,8Z,11Z,14Z,17Z)); TG(14:1(9Z)/15:0/22:5(7Z,10Z,13Z,16Z,19Z)); TG(14:1(9Z)/15:0/22:6(4Z,7Z,10Z,13Z,16Z,19Z)); TG(14:1(9Z)/15:0/O-18:0); TG(14:1(9Z)/16:0/14:1(9Z)); TG(14:1(9Z)/16:0/16:1(9Z)); TG(14:1(9Z)/16:0/18:1(11Z)); TG(14:1(9Z)/16:0/18:1(9Z)); TG(14:1(9Z)/16:0/20:1(11Z)); TG(14:1(9Z)/16:0/20:3(5Z,8Z,11Z)); TG(14:1(9Z)/16:0/22:1(13Z)); TG(14:1(9Z)/16:0/24:1(15Z)); TG(14:1(9Z)/16:0/18:2(9Z,12Z)); TG(14:1(9Z)/16:0/18:3(6Z,9Z,12Z)); TG(14:1(9Z)/16:0/20:2n6); TG(14:1(9Z)/16:0/20:3n6); TG(14:1(9Z)/16:0/20:4(5Z,8Z,11Z,14Z)); TG(14:1(9Z)/16:0/22:2(13Z,16Z)); TG(14:1(9Z)/16:0/22:4(7Z,10Z,13Z,16Z)); TG(14:1(9Z)/16:0/22:5(4Z,7Z,10Z,13Z,16Z)); TG(14:1(9Z)/16:0/18:3(9Z,12Z,15Z)); TG(14:1(9Z)/16:0/18:4(6Z,9Z,12Z,15Z)); TG(14:1(9Z)/16:0/20:4(8Z,11Z,14Z,17Z)); TG(14:1(9Z)/16:0/20:5(5Z,8Z,11Z,14Z,17Z)); TG(14:1(9Z)/16:0/22:5(7Z,10Z,13Z,16Z,19Z)); TG(14:1(9Z)/16:0/22:6(4Z,7Z,10Z,13Z,16Z,19Z)); TG(14:1(9Z)/16:0/O-18:0); TG(14:1(9Z)/18:0/14:1(9Z)); TG(14:1(9Z)/18:0/16:1(9Z)); TG(14:1(9Z)/18:0/18:1(11Z)); TG(14:1(9Z)/18:0/18:1(9Z)); TG(14:1(9Z)/18:0/20:1(11Z)); TG(14:1(9Z)/18:0/20:3(5Z,8Z,11Z)); TG(14:1(9Z)/18:0/22:1(13Z)); TG(14:1(9Z)/18:0/24:1(15Z)); TG(14:1(9Z)/18:0/18:2(9Z,12Z)); TG(14:1(9Z)/18:0/18:3(6Z,9Z,12Z)); TG(14:1(9Z)/18:0/20:2n6); TG(14:1(9Z)/18:0/20:3n6); TG(14:1(9Z)/18:0/20:4(5Z,8Z,11Z,14Z)); TG(14:1(9Z)/18:0/22:2(13Z,16Z)); TG(14:1(9Z)/18:0/22:4(7Z,10Z,13Z,16Z)); TG(14:1(9Z)/18:0/22:5(4Z,7Z,10Z,13Z,16Z)); TG(14:1(9Z)/18:0/18:3(9Z,12Z,15Z)); TG(14:1(9Z)/18:0/18:4(6Z,9Z,12Z,15Z)); TG(14:1(9Z)/18:0/20:4(8Z,11Z,14Z,17Z)); TG(14:1(9Z)/18:0/20:5(5Z,8Z,11Z,14Z,17Z)); TG(14:1(9Z)/18:0/22:5(7Z,10Z,13Z,16Z,19Z)); TG(14:1(9Z)/18:0/22:6(4Z,7Z,10Z,13Z,16Z,19Z)); TG(14:1(9Z)/18:0/O-18:0); TG(14:1(9Z)/20:0/14:1(9Z)); TG(14:1(9Z)/20:0/16:1(9Z)); TG(14:1(9Z)/20:0/18:1(11Z)); TG(14:1(9Z)/20:0/18:1(9Z)); TG(14:1(9Z)/20:0/20:1(11Z)); TG(14:1(9Z)/20:0/20:3(5Z,8Z,11Z)); TG(14:1(9Z)/20:0/22:1(13Z)); TG(14:1(9Z)/20:0/24:1(15Z)); TG(14:1(9Z)/20:0/18:2(9Z,12Z)); TG(14:1(9Z)/20:0/18:3(6Z,9Z,12Z)); TG(14:1(9Z)/20:0/20:2n6); TG(14:1(9Z)/20:0/20:3n6); TG(14:1(9Z)/20:0/20:4(5Z,8Z,11Z,14Z)); TG(14:1(9Z)/20:0/22:2(13Z,16Z)); TG(14:1(9Z)/20:0/22:4(7Z,10Z,13Z,16Z)); TG(14:1(9Z)/20:0/22:5(4Z,7Z,10Z,13Z,16Z)); TG(14:1(9Z)/20:0/18:3(9Z,12Z,15Z)); TG(14:1(9Z)/20:0/18:4(6Z,9Z,12Z,15Z)); TG(14:1(9Z)/20:0/20:4(8Z,11Z,14Z,17Z)); TG(14:1(9Z)/20:0/20:5(5Z,8Z,11Z,14Z,17Z)); TG(14:1(9Z)/20:0/22:5(7Z,10Z,13Z,16Z,19Z)); TG(14:1(9Z)/20:0/22:6(4Z,7Z,10Z,13Z,16Z,19Z)); TG(14:1(9Z)/20:0/O-18:0); TG(14:1(9Z)/22:0/14:1(9Z)); TG(14:1(9Z)/22:0/16:1(9Z)); TG(14:1(9Z)/22:0/18:1(11Z)); TG(14:1(9Z)/22:0/18:1(9Z)); TG(14:1(9Z)/22:0/20:1(11Z)); TG(14:1(9Z)/22:0/20:3(5Z,8Z,11Z)); TG(14:1(9Z)/22:0/22:1(13Z)); TG(14:1(9Z)/22:0/24:1(15Z)); TG(14:1(9Z)/22:0/18:2(9Z,12Z)); TG(14:1(9Z)/22:0/18:3(6Z,9Z,12Z)); TG(14:1(9Z)/22:0/20:2n6); TG(14:1(9Z)/22:0/20:3n6); TG(14:1(9Z)/22:0/20:4(5Z,8Z,11Z,14Z)); TG(14:1(9Z)/22:0/22:2(13Z,16Z)); TG(14:1(9Z)/22:0/22:4(7Z,10Z,13Z,16Z)); TG(14:1(9Z)/22:0/22:5(4Z,7Z,10Z,13Z,16Z)); TG(14:1(9Z)/22:0/18:3(9Z,12Z,15Z)); TG(14:1(9Z)/22:0/18:4(6Z,9Z,12Z,15Z)); TG(14:1(9Z)/22:0/20:4(8Z,11Z,14Z,17Z)); TG(14:1(9Z)/22:0/20:5(5Z,8Z,11Z,14Z,17Z)); TG(14:1(9Z)/22:0/22:5(7Z,10Z,13Z,16Z,19Z)); TG(14:1(9Z)/22:0/22:6(4Z,7Z,10Z,13Z,16Z,19Z)); TG(14:1(9Z)/22:0/O-18:0); TG(14:1(9Z)/24:0/14:1(9Z))